Cardiolipin Biosynthesis CL(18:1(11Z)/18:1(9Z)/22:5(4Z,7Z,10Z,13Z,16Z)/22:6(4Z,7Z,10Z,13Z,16Z,19Z)) (SMP0078849, PW079865)

Organism: Bos taurus
Category: Metabolic

Description:
Cardiolipin (CL) is an important component of the inner mitochondrial membrane where it constitutes about 20% of the total lipid composition. It is essential for the optimal function of numerous enzymes that are involved in mitochondrial energy metabolism. (Wikipedia) Cardiolipin biosynthesis occurs mainly in the mitochondria, but there also exists an alternative synthesis route for CDP-diacylglycerol that takes place in the endoplasmic reticulum. This second route may supplement this pathway. All membrane-localized enzymes are coloured dark green in the image. First, dihydroxyacetone phosphate (or glycerone phosphate) from glycolysis is used by the cytosolic enzyme glycerol-3-phosphate dehydrogenase [NAD(+)] to synthesize sn-glycerol 3-phosphate. Second, the mitochondrial outer membrane enzyme glycerol-3-phosphate acyltransferase esterifies an acyl-group to the sn-1 position of sn-glycerol 3-phosphate to form 1-acyl-sn-glycerol 3-phosphate (lysophosphatidic acid or LPA). Third, the enzyme 1-acyl-sn-glycerol-3-phosphate acyltransferase converts LPA into phosphatidic acid (PA or 1,2-diacyl-sn-glycerol 3-phosphate) by esterifying an acyl-group to the sn-2 position of the glycerol backbone. PA is then transferred to the inner mitochondrial membrane to continue cardiolipin synthesis. Fourth, magnesium-dependent phosphatidate cytidylyltransferase catalyzes the conversion of PA into CDP-diacylglycerol. Fifth, CDP-diacylglycerol--glycerol-3-phosphate 3-phosphatidyltransferase synthesizes phosphatidylglycerophosphate (PGP). Sixth, phosphatidylglycerophosphatase and protein-tyrosine phosphatase dephosphorylates PGP to form phosphatidylglycerol (PG). Last, cardiolipin synthase catalyzes the synthesis of cardiolipin by transferring a phosphatidyl group from a second CDP-diacylglycerol to PG. It requires a divalent metal cation cofactor.

Reactions and transport:
1. NADH + Dihydroxyacetone phosphate + Hydrogen Ion => NAD + Glycerol 3-phosphate; catalysed by Glycerol-3-phosphate dehydrogenase [NAD(+)], cytoplasmic (GPD1)
2. Glycerol 3-phosphate + cis-Vaccenoyl-CoA => Coenzyme A + LPA(18:1(11Z)/0:0); catalysed by Dihydroxyacetone phosphate acyltransferase (GNPAT)
3. Oleoyl-CoA + LPA(18:1(11Z)/0:0) => Coenzyme A + PA(18:1(11Z)/18:1(9Z)); catalysed by 1-acyl-sn-glycerol-3-phosphate acyltransferase delta (AGPAT4)
4. Transport: PA(18:1(11Z)/18:1(9Z)) [Mitochondrial Outer Membrane] => PA(18:1(11Z)/18:1(9Z)) [Mitochondrial Inner Membrane]
5. Cytidine triphosphate + PA(18:1(11Z)/18:1(9Z)) => CDP-DG(18:1(11Z)/18:1(9Z)) + Pyrophosphate; catalysed by Phosphatidate cytidylyltransferase 2 (CDS2); EC 2.7.7.41
6. CDP-DG(18:1(11Z)/18:1(9Z)) + Glycerol 3-phosphate => Cytidine monophosphate + PGP(18:1(11Z)/18:1(9Z)); catalysed by CDP-diacylglycerol--glycerol-3-phosphate 3-phosphatidyltransferase, mitochondrial (PGS1); EC 2.7.8.5
7. PGP(18:1(11Z)/18:1(9Z)) + Water => PG(18:1(11Z)/18:1(9Z)) + Phosphate; catalysed by Protein tyrosine phosphatase, mitochondrial 1 (PTPMT1)
8. PG(18:1(11Z)/18:1(9Z)) + CDP-DG(22:5(4Z,7Z,10Z,13Z,16Z)/22:6(4Z,7Z,10Z,13Z,16Z,19Z)) => Cytidine monophosphate + CL(18:1(11Z)/18:1(9Z)/22:5(4Z,7Z,10Z,13Z,16Z)/22:6(4Z,7Z,10Z,13Z,16Z,19Z)); catalysed by CRLS1 protein (CRLS1)

Linked pathways:
Glycolysis via Dihydroxyacetone phosphate

Proteins:
Glycerol-3-phosphate dehydrogenase [NAD(+)], cytoplasmic (GPD1, Q5EA88); Phosphatidate cytidylyltransferase 2 (CDS2, A0JNC1); Dihydroxyacetone phosphate acyltransferase (GNPAT, A4IF87); CDP-diacylglycerol--glycerol-3-phosphate 3-phosphatidyltransferase, mitochondrial (PGS1, Q2KJ28); CRLS1 protein (CRLS1, A5PJS7); Protein tyrosine phosphatase, mitochondrial 1 (PTPMT1, Q2NKZ7); 1-acyl-sn-glycerol-3-phosphate acyltransferase delta (AGPAT4, Q5E9R2)

Metabolites:
CDP-DG(18:1(11Z)/18:1(9Z)); CDP-DG(22:5(4Z,7Z,10Z,13Z,16Z)/22:6(4Z,7Z,10Z,13Z,16Z,19Z)); CL(18:1(11Z)/18:1(9Z)/22:5(4Z,7Z,10Z,13Z,16Z)/22:6(4Z,7Z,10Z,13Z,16Z,19Z)); Coenzyme A; Cytidine monophosphate; Cytidine triphosphate; Dihydroxyacetone phosphate; Glycerol 3-phosphate; Hydrogen Ion; LPA(18:1(11Z)/0:0); NAD; NADH; Oleoyl-CoA; PA(18:1(11Z)/18:1(9Z)); PG(18:1(11Z)/18:1(9Z)); PGP(18:1(11Z)/18:1(9Z)); Phosphate; Pyrophosphate; Water; cis-Vaccenoyl-CoA